One subsystem of EMBL GEMs Bacillus rubiinfantis, a genome-scale metabolic model of Bacillus rubiinfantis: 5 reactions and 6 genes.
The model file names no subsystems; reactions are grouped by the subsystem or pathway that their identifiers have in BiGG, VMH, KEGG or MetaCyc, so a group may be only a fragment of its pathway.

1. Isocitrate lyase, EC 4.1.3.1
   Isocitrate → Glyoxylate + Succinate  (cytosol)
   Genes: WP_042357544.1

2. Malate synthase, EC 2.3.3.9
   Acetyl-CoA + Glyoxylate + H2O → CoA + H+ + L-Malate  (cytosol)
   Genes: WP_042357545.1

3. Malic enzyme (NADP), EC 1.1.1.40
   L-Malate + NADP+ → CO2 + NADPH + Pyruvate  (cytosol)
   Genes: WP_042354810.1

4. Inorganic diphosphatase, EC 3.6.1.1
   H2O + Diphosphate → H+ + 2 Phosphate  (cytosol)
   Genes: WP_042354805.1 or WP_042355934.1

5. Phosphoenolpyruvate carboxykinase, EC 4.1.1.49
   ATP + Oxaloacetate → ADP + CO2 + Phosphoenolpyruvate  (cytosol)
   Genes: WP_042354710.1

Genes: WP_042357544.1, WP_042357545.1, WP_042354810.1, WP_042354805.1, WP_042355934.1, WP_042354710.1

Subsystem: Anaplerotic Reactions